One subsystem of Clostridium_beijerinckii_ATCC_35702_SA-1_SEED_model (marcelo-nd/bacarena_DF), a genome-scale metabolic model of Clostridium beijerinckii ATCC 35702: 3 reactions and 1 gene.
The model file names no subsystems; reactions are grouped by the subsystem or pathway that their identifiers have in BiGG, VMH, KEGG or MetaCyc, so a group may be only a fragment of its pathway.

1. L-Isoleucine:2-oxoglutarate aminotransferase, EC 2.6.1.42
   2-Oxoglutarate + L-Isoleucine ⇌ L-Glutamate + 3MOP  (cytosol_0)
   Genes: fig|864803.3.peg.1085

2. L-Valine:2-oxoglutarate aminotransferase, EC 2.6.1.42, 2.6.1.6
   2-Oxoglutarate + L-Valine ⇌ L-Glutamate + 3-Methyl-2-oxobutanoate  (cytosol_0)
   Genes: fig|864803.3.peg.1085

3. L-Leucine:2-oxoglutarate aminotransferase, EC 2.6.1.42, 2.6.1.6, 2.6.1.67
   2-Oxoglutarate + L-Leucine ⇌ L-Glutamate + 4MOP  (cytosol_0)
   Genes: fig|864803.3.peg.1085

Subsystem: Valine, leucine and isoleucine degradation